One subsystem of AGORA2 Staphylococcus aureus subsp aureus 112808A, a genome-scale metabolic model of Staphylococcus aureus subsp aureus 112808A, version 2.01: 5 reactions and 7 genes.

- Acetoacetate + ATP + Coenzyme A → Acetoacetyl-CoA + AMP + Diphosphate in the cytosol. Acetoacetyl Coenzyme A:Acetate Coa-Transferase (EC 6.2.1.16), encoded by (M140OLGA_RS08510 or M140OLGA_RS08270 or M140OLGA_RS13730) and unknown gene.
- 2-Oxobutanoate + Coenzyme A → Formate + Propanoyl-CoA in the cytosol. 2-Oxobutanoate formate lyase (EC 2.3.1.54), encoded by M140OLGA_RS08310.
- hydrogenphosphate + Propanoyl-CoA → Coenzyme A + Propanoyl phosphate in the cytosol. Phosphate acetyltransferase (EC 2.3.1.8), encoded by M140OLGA_RS13665.
- ADP + Propanoyl phosphate ⇌ ATP + Propionate in the cytosol. Propionate kinase (EC 2.7.2.1), encoded by M140OLGA_RS09105.
- ATP + Coenzyme A + Propionate → ADP + hydrogenphosphate + Propanoyl-CoA in the cytosol. Acetate Coenzyme A Ligase (ADP-Forming) (EC 6.2.1.13), encoded by unknown gene and M140OLGA_RS09220.

Subsystem: Propanoate metabolism